One subsystem of Nostoc-punctiforme (paromita98/RECONSTRUCTION-OF-GENOME-SCALE-METABOLIC-MODEL), a genome-scale metabolic model of Nostoc punctiforme: 3 reactions and 3 genes.

1. 3-oxoadipate:NAD+ oxidoreductase, EC 1.3.1.32
   H+ + NADH + Maleylacetate => NAD + 3-Oxoadipate  (cytosol)
   Genes: NC_010628_1_1438454_1439893 or NC_010628_1_5750483_5749086 or NC_010628_1_6551377_6552798
   KEGG R02988; MetaNetX MNXR107871

2. 3-oxoadipate:NADP+ oxidoreductase, EC 1.3.1.32
   H+ + NADPH + Maleylacetate => NADP + 3-Oxoadipate  (cytosol)
   Genes: NC_010628_1_1438454_1439893 or NC_010628_1_5750483_5749086 or NC_010628_1_6551377_6552798
   KEGG R02989; MetaNetX MNXR107872

3. maleylacetate reductase, EC 1.3.1.32
   H+ + NADH + 5-Methylmaleylacetate => NAD + 2-Methyl-3-oxoadipate  (cytosol)
   Genes: NC_010628_1_1438454_1439893 or NC_010628_1_5750483_5749086 or NC_010628_1_6551377_6552798

Genes: NC_010628_1_1438454_1439893, NC_010628_1_5750483_5749086, NC_010628_1_6551377_6552798

Subsystem: resorcinol degradation